Squalene and cholesterol synthesis in Streptococcus mutans T4
Subsystem of AGORA2 Streptococcus mutans T4, a genome-scale metabolic model of Streptococcus mutans T4, version 2.01. It holds 7 reactions and 14 genes.

1. (2E,6E)-farnesyl-diphosphate diphosphate-lyase(alpha-farnesene-forming) (FDPDPL)
   Farnesyl diphosphate <-> alpha-Farnesene + Diphosphate  (cytosol)
   Genes: SMU63_RS05930 or WP_002264796.1

2. Hydroxymethylglutaryl CoA reductase (ir) (HMGCOARxi), EC 1.1.1.88
   2 H+ + Hydroxymethylglutaryl-CoA + 2 NADH -> CoA + (R)-mevalonate + 2 NAD+  (cytosol)
   Genes: SMU63_RS04220

3. Mevalonate Kinase (ATP) Cytosol (MEVK1c)
   ATP + (R)-mevalonate -> (R)-5-phosphonatomevalonate(3-) + ADP + H+  (cytosol)
   Genes: (SMU63_RS09205 or WP_002265109.1) or (WP_002267139.1 or SMU63_RS01550)

4. Phosphomevalonate Kinase, Cytosol (PMEVKc)
   (R)-5-phosphonatomevalonate(3-) + ATP -> (R)-5-Diphosphomevalonate + ADP  (cytosol)
   Genes: SMU63_RS04240 or WP_002271088.1

5. Diphosphomevalonate Decarboxylase, Cytosol (DPMVDc)
   (R)-5-Diphosphomevalonate + ATP -> ADP + CO2 + Isopentenyl diphosphate + phosphate  (cytosol)
   Genes: SMU63_RS04245 or WP_002271087.1

6. Isopentenyl-Diphosphate D-Isomerase (IPDDI), EC 5.3.3.2
   Isopentenyl diphosphate <-> Dimethylallyl diphosphate  (cytosol)
   Genes: SMU63_RS04235

7. Hydroxymethylglutaryl CoA synthase (HMGCOAS), EC 2.3.3.10
   CoA + H+ + Hydroxymethylglutaryl-CoA <-> Acetoacetyl-CoA + Acetyl-CoA + H2O  (cytosol)
   Genes: WP_002273854.1 or SMU63_RS04215

Genes: SMU63_RS04245, WP_002271087.1, SMU63_RS05930, WP_002264796.1, SMU63_RS04220, WP_002273854.1, SMU63_RS04215, SMU63_RS04235, SMU63_RS09205, WP_002265109.1, WP_002267139.1, SMU63_RS01550, SMU63_RS04240, WP_002271088.1